A KEGG organism pathway
Organism: Azoarcus sp. KH32C (Prokaryotes > Bacteria > Betaproteobacteria > Azoarcus)
Projected from a reference pathway through KEGG orthologs, so not all of it need apply to this organism.

Genes
  AZKH_2641: hypothetical protein [K01115; EC 3.1.4.4]

The pathway described above: Endocytosis - Azoarcus sp. KH32C
KEGG pathway aza04144
Class: Cellular Processes > Transport and catabolism
